Gut microbiome atlas model msp_0801: Glyoxylate and dicarboxylate metabolism
Organism: Sutterella parvirubra (metagenomic species pangenome msp_0801)
4 reactions.
The model file names no subsystems; reactions are grouped by the subsystem or pathway that their identifiers have in BiGG, VMH, KEGG or MetaCyc, so a group may be only a fragment of its pathway.

1. Formate:NAD+ oxidoreductase, EC 1.2.1.2
   NAD + Formate => NADH + CO2  (cytosol)

2. glycolaldehyde:NAD+ oxidoreductase, EC 1.2.1.21
   H2O + NAD + Glycolaldehyde => NADH + 2 H+ + Glycolate  (cytosol)

3. (S)-2-Hydroxy-acid:oxygen 2-oxidoreductase, EC 1.1.3.15
   O2 + Glycolate => H2O2 + Glyoxalate  (cytosol)

4. 2-Phosphoglycolate phosphohydrolase, EC 3.1.3.18
   H2O + 2-Phosphoglycolate => Phosphate + H+ + Glycolate  (cytosol)